Cardiolipin Biosynthesis CL(22:5(4Z,7Z,10Z,13Z,16Z)/22:5(7Z,10Z,13Z,16Z,19Z)/20:3(11Z,14Z,17Z)/20:2(11Z,14Z)) (SMP0255285)

Organism: Homo sapiens
Category: Metabolite Pathway / Metabolic

Description
Cardiolipin (CL) is an important component of the inner mitochondrial membrane where it constitutes about 20% of the total lipid composition. It is essential for the optimal function of numerous enzymes that are involved in mitochondrial energy metabolism (Wikipedia). Cardiolipin biosynthesis occurs mainly in the mitochondria, but there also exists an alternative synthesis route for CDP-diacylglycerol that takes place in the endoplasmic reticulum. This second route may supplement this pathway. All membrane-localized enzymes are coloured dark green in the image. First, dihydroxyacetone phosphate (or glycerone phosphate) from glycolysis is used by the cytosolic enzyme glycerol-3-phosphate dehydrogenase [NAD(+)] to synthesize sn-glycerol 3-phosphate. Second, the mitochondrial outer membrane enzyme glycerol-3-phosphate acyltransferase esterifies an acyl-group to the sn-1 position of sn-glycerol 3-phosphate to form 1-acyl-sn-glycerol 3-phosphate (lysophosphatidic acid or LPA). Third, the enzyme 1-acyl-sn-glycerol-3-phosphate acyltransferase converts LPA into phosphatidic acid (PA or 1,2-diacyl-sn-glycerol 3-phosphate) by esterifying an acyl-group to the sn-2 position of the glycerol backbone. PA is then transferred to the inner mitochondrial membrane to continue cardiolipin synthesis. Fourth, magnesium-dependent phosphatidate cytidylyltransferase catalyzes the conversion of PA into CDP-diacylglycerol. Fifth, CDP-diacylglycerol--glycerol-3-phosphate 3-phosphatidyltransferase synthesizes phosphatidylglycerophosphate (PGP). Sixth, phosphatidylglycerophosphatase and protein-tyrosine phosphatase dephosphorylates PGP to form phosphatidylglycerol (PG). Last, cardiolipin synthase catalyzes the synthesis of cardiolipin by transferring a phosphatidyl group from a second CDP-diacylglycerol to PG. It requires a divalent metal cation cofactor.

Reactions among these elements
1. Dihydroxyacetone phosphate + NADH => Glycerol 3-phosphate + NAD; catalyst: Glycerol-3-phosphate dehydrogenase [NAD(+)], cytoplasmic (GPD1)
2. Osbondoyl-CoA + Glycerol 3-phosphate => Coenzyme A + LysoPA(22:5(4Z,7Z,10Z,13Z,16Z)/0:0); catalyst: Glycerol-3-phosphate acyltransferase (GPAM)
3. LysoPA(22:5(4Z,7Z,10Z,13Z,16Z)/0:0) + Clupanodonoyl-CoA => PA(22:5(4Z,7Z,10Z,13Z,16Z)/22:5(7Z,10Z,13Z,16Z,19Z)) + Coenzyme A; catalyst: 1-Acyl-sn-glycerol-3-phosphate acyltransferase epsilon (AGPAT5)
4. Cytidine triphosphate + PA(22:5(4Z,7Z,10Z,13Z,16Z)/22:5(7Z,10Z,13Z,16Z,19Z)) => Pyrophosphate + CDP-DG(22:5(4Z,7Z,10Z,13Z,16Z)/22:5(7Z,10Z,13Z,16Z,19Z)); catalyst: Phosphatidate cytidylyltransferase 2 (CDS2)
5. CDP-DG(22:5(4Z,7Z,10Z,13Z,16Z)/22:5(7Z,10Z,13Z,16Z,19Z)) + Glycerol 3-phosphate => PGP(22:5(4Z,7Z,10Z,13Z,16Z)/22:5(7Z,10Z,13Z,16Z,19Z)) + Cytidine monophosphate; catalyst: CDP-diacylglycerol--glycerol-3-phosphate 3-phosphatidyltransferase, mitochondrial (PGS1)

Proteins
Glycerol-3-phosphate dehydrogenase [NAD(+)], cytoplasmic (GPD1, P21695); 1-Acyl-sn-glycerol-3-phosphate acyltransferase epsilon (AGPAT5, Q9NUQ2); Phosphatidate cytidylyltransferase 2 (CDS2, O95674); CDP-diacylglycerol--glycerol-3-phosphate 3-phosphatidyltransferase, mitochondrial (PGS1, Q32NB8); Phosphatidylglycerophosphatase and protein-tyrosine phosphatase 1 (PTPMT1, Q8WUK0); Cardiolipin synthase (CRLS1, Q9UJA2); Glycerol-3-phosphate acyltransferase

Genes in the diagram
GPAM

Metabolites
CDP-DG(22:5(4Z,7Z,10Z,13Z,16Z)/22:5(7Z,10Z,13Z,16Z,19Z)); Clupanodonoyl-CoA; Coenzyme A; Cytidine monophosphate; Cytidine triphosphate; Dihydroxyacetone phosphate; Glycerol 3-phosphate; Hydrogen Ion; LysoPA(22:5(4Z,7Z,10Z,13Z,16Z)/0:0); NAD; NADH; Osbondoyl-CoA; PA(22:5(4Z,7Z,10Z,13Z,16Z)/22:5(7Z,10Z,13Z,16Z,19Z)); PG(16:0/16:0); PGP(22:5(4Z,7Z,10Z,13Z,16Z)/22:5(7Z,10Z,13Z,16Z,19Z)); Phosphate; Pyrophosphate; Water

References
PMID 16678169, PMID 21173190, PMID 22409430, PMID 18238778, PMID 16460752, PMID 24549054, PMID 7772607, PMID 14702039, PMID 17974005